Mergem of  translated to metanetx (mergem v1.1.0) (natJimenez/eukaryo_methods): icosapentaenoate biosynthesis II (6-desaturase, mammals)
Organism: an organism or community that the file does not name
6 reactions and 29 genes.

1. long-chain fatty acid-CoA ligase
   α-linolenate + ATP + CoA → α-linolenoyl-CoA + diphosphate + AMP  (cytosol)
   Genes: gp_EGV__NINE____SEVEN____FOUR____SEVEN____NINE______FOUR____SIX______ONE__ or gp_EGW__ONE____THREE____ZERO____FIVE____EIGHT______FOUR____SIX______ONE__ or gp_EGV__NINE____SEVEN____FOUR____SEVEN____SEVEN______FOUR____SIX______ONE__ or gp_EGW__ZERO____ZERO____ONE____EIGHT____ZERO______FOUR____SIX______ONE__ or gp_EGV__NINE____EIGHT____ONE____THREE____FIVE______FOUR____SIX______ONE__ or gp_EGW__ONE____THREE____EIGHT____ZERO____FIVE______FOUR____SIX______ONE__ or gp_EGW__ZERO____SIX____SEVEN____SIX____FOUR______FOUR____SIX______ONE__ or gp_EGW__ZERO____FOUR____NINE____NINE____SIX______FOUR____SIX______ONE__ or gp_EGW__ZERO____NINE____SEVEN____NINE____TWO______FOUR____SIX______ONE__ or gp_EGW__ZERO____THREE____SEVEN____FOUR____NINE______FOUR____SIX______ONE__ or gp_EGW__ZERO____NINE____SEVEN____NINE____ONE______FOUR____SIX______ONE__ or gp_EGV__NINE____FOUR____EIGHT____FIVE____ZERO______FOUR____SIX______ONE__ or gp_EGV__NINE____TWO____ZERO____SEVEN____FIVE______FOUR____SIX______ONE__ or gp_EGW__ZERO____FOUR____EIGHT____TWO____EIGHT______FOUR____SIX______ONE__ or gp_EGV__NINE____THREE____SEVEN____THREE____SEVEN______FOUR____SIX______ONE__

2. α-linolenoyl-CoA Δ6-desaturase
   α-linolenoyl-CoA + oxygen + 2 a ferrocytochrome b5 + 2 H+ → stearidonoyl-CoA + 2 H2O + 2 a ferricytochrome b5  (cytosol)
   Genes: gp_EGW__ONE____ONE____SEVEN____FIVE____TWO______FOUR____SIX______ONE__ or gp_EGW__ONE____TWO____NINE____THREE____SEVEN______FOUR____SIX______ONE__ or gp_EGW__ZERO____ONE____FIVE____TWO____NINE______FOUR____SIX______ONE__ or gp_EGW__ONE____FOUR____FOUR____ZERO____THREE______FOUR____SIX______ONE__

3. RXN-16020
   (8Z,11Z,14Z,17Z)-3-oxoicosatetraenoyl-CoA + NAD(P)H + H+ → (3R,8Z,11Z,14Z,17Z)-3-hydroxyicosatetraenoyl-CoA + NAD(P)+  (cytosol)
   Genes: gp_EGW__ONE____THREE____ONE____ONE____FOUR______FOUR____SIX______ONE__ or gp_EGV__NINE____FOUR____ONE____TWO____FIVE______FOUR____SIX______ONE__

4. RXN-16021
   (3R,8Z,11Z,14Z,17Z)-3-hydroxyicosatetraenoyl-CoA → (2E,8Z,11Z,14Z,17Z)-icosapentaenoyl-CoA + H2O  (cytosol)
   Genes: gp_EGV__NINE____SIX____FOUR____ONE____ZERO______FOUR____SIX______ONE__ or gp_EGW__ONE____ZERO____NINE____SEVEN____FOUR______FOUR____SIX______ONE__ or gp_EGV__NINE____FIVE____EIGHT____EIGHT____SEVEN______FOUR____SIX______ONE__ or gp_EGW__ZERO____TWO____ZERO____FIVE____THREE______FOUR____SIX______ONE__

5. RXN-16022
   (2E,8Z,11Z,14Z,17Z)-icosapentaenoyl-CoA + a reduced unknown electron carrier → (8Z,11Z,14Z,17Z)-icosatetraenoyl-CoA + an oxidized unknown electron carrier  (cytosol)
   Genes: gp_EGW__ZERO____SIX____EIGHT____ONE____ZERO______FOUR____SIX______ONE__ or gp_EGV__NINE____FOUR____FOUR____ONE____TWO______FOUR____SIX______ONE__ or gp_EGW__ZERO____ZERO____SIX____FIVE____EIGHT______FOUR____SIX______ONE__ or gp_EGW__ZERO____THREE____TWO____NINE____SEVEN______FOUR____SIX______ONE__

6. eicosatetraenoyl-CoA Δ5 desaturase
   (8Z,11Z,14Z,17Z)-icosatetraenoyl-CoA + oxygen + 2 a ferrocytochrome b5 + 2 H+ → (5Z,8Z,11Z,14Z,17Z)-icosapentaenoyl-CoA + 2 H2O + 2 a ferricytochrome b5  (cytosol)
   Genes: gp_EGW__ONE____ONE____SEVEN____FIVE____TWO______FOUR____SIX______ONE__ or gp_EGW__ONE____TWO____NINE____THREE____SEVEN______FOUR____SIX______ONE__ or gp_EGW__ZERO____ONE____FIVE____TWO____NINE______FOUR____SIX______ONE__ or gp_EGW__ONE____FOUR____FOUR____ZERO____THREE______FOUR____SIX______ONE__